Path2Models BMID000000142497: Pyruvate metabolism
Organism: Candidatus Portiera aleyrodidarum BT-QVLC
7 reactions and 8 genes.
The model assigns no subsystems; reactions are grouped by the KEGG pathway of their KEGG reaction, so a group may be only a fragment of its pathway. Arrows are two-way because the pipeline did not curate directions.

- H(+) + H(+) + pyruvate + Thiamine diphosphate <-> CO(2) + 2-Hydroxyethyl-ThPP in the intracellular. pyruvate:thiamin diphosphate acetaldehydetransferase (decarboxylating) (EC 1.2.4.1, 2.2.1.6, 4.1.1.1), encoded by PAQ_150 or PAQ_283 or PAQ_284 or PAQ_124 or PAQ_149.
- H(+) + [Dihydrolipoyllysine-residue acetyltransferase] S-acetyldihydrolipoyllysine + Thiamine diphosphate <-> 2-Hydroxyethyl-ThPP + Enzyme N6-(lipoyl)lysine in the intracellular. R03270 (EC 1.2.4.1), encoded by PAQ_150 or PAQ_124 or PAQ_149.
- H(+) + NADH(2-) + Enzyme N6-(lipoyl)lysine <-> dihydrolipoylprotein + NAD(+) in the intracellular. enzyme N6-(dihydrolipoyl)lysine:NAD+ oxidoreductase (EC 1.8.1.4), encoded by PAQ_124 or PAQ_122 or PAQ_123 or PAQ_149 or PAQ_150.
- dihydrolipoylprotein + acetyl-CoA(4-) <-> CoA + [Dihydrolipoyllysine-residue acetyltransferase] S-acetyldihydrolipoyllysine in the intracellular. acetyl-CoA:enzyme N6-(dihydrolipoyl)lysine S-acetyltransferase (EC 2.3.1.12), encoded by PAQ_149 or PAQ_124 or PAQ_150.
- H(+) + CO(2) + reduced ferredoxin + acetyl-CoA(4-) <-> CoA + oxidized ferredoxin + pyruvate in the intracellular. pyruvate:ferredoxin 2-oxidoreductase (CoA-acetylating) (EC 1.2.7.-, 1.2.7.1), encoded by PAQ_124 or PAQ_149 or PAQ_150.
- CoA + pyruvate <-> acetyl-CoA(4-) + formate in the intracellular. Acetyl-CoA:formate C-acetyltransferase (EC 1.97.1.4, 2.3.1.54), encoded by PAQ_124 or PAQ_149 or PAQ_150.
- H2O + acetyl-CoA(4-) + 3-methyl-2-oxobutanoate <-> H(+) + CoA + (2S)-2-isopropylmalate(2-) in the intracellular. acetyl-CoA:3-methyl-2-oxobutanoate C-acetyltransferase (thioester-hydrolysing, carboxymethyl-forming) (EC 2.3.3.13, 4.1.3.12), encoded by PAQ_161.